Cardiolipin Biosynthesis CL(i-12:0/i-22:0/i-13:0/i-18:0) (SMP0054431, PW055339)

Organism: Homo sapiens
Category: Disease

Summary
Cardiolipin (CL) is an important component of the inner mitochondrial membrane where it constitutes about 20% of the total lipid composition. It is essential for the optimal function of numerous enzymes that are involved in mitochondrial energy metabolism. (Wikipedia) Cardiolipin biosynthesis occurs mainly in the mitochondria, but there also exists an alternative synthesis route for CDP-diacylglycerol that takes place in the endoplasmic reticulum. This second route may supplement this pathway. All membrane-localized enzymes are coloured dark green in the image. First, dihydroxyacetone phosphate (or glycerone phosphate) from glycolysis is used by the cytosolic enzyme glycerol-3-phosphate dehydrogenase [NAD(+)] to synthesize sn-glycerol 3-phosphate. Second, the mitochondrial outer membrane enzyme glycerol-3-phosphate acyltransferase esterifies an acyl-group to the sn-1 position of sn-glycerol 3-phosphate to form 1-acyl-sn-glycerol 3-phosphate (lysophosphatidic acid or LPA). Third, the enzyme 1-acyl-sn-glycerol-3-phosphate acyltransferase converts LPA into phosphatidic acid (PA or 1,2-diacyl-sn-glycerol 3-phosphate) by esterifying an acyl-group to the sn-2 position of the glycerol backbone. PA is then transferred to the inner mitochondrial membrane to continue cardiolipin synthesis. Fourth, magnesium-dependent phosphatidate cytidylyltransferase catalyzes the conversion of PA into CDP-diacylglycerol. Fifth, CDP-diacylglycerol--glycerol-3-phosphate 3-phosphatidyltransferase synthesizes phosphatidylglycerophosphate (PGP). Sixth, phosphatidylglycerophosphatase and protein-tyrosine phosphatase dephosphorylates PGP to form phosphatidylglycerol (PG). Last, cardiolipin synthase catalyzes the synthesis of cardiolipin by transferring a phosphatidyl group from a second CDP-diacylglycerol to PG. It requires a divalent metal cation cofactor. Newly synthesized cardiolipins undergo remodeling, a process carried out by the enzyme tafazzin. A mutated tafazzin gene disrupts this post-synthetic remodeling and causes Barth syndrome (BTHS), an X-linked human disease (PMID: 16973164). BTHS patients seem to lack acyl specificity and consequently, many potential cardiolipin species can exist (PMID: 16226238).

Steps
1. NADH + Dihydroxyacetone phosphate + Hydrogen Ion => NAD + Glycerol 3-phosphate; catalyst: Glycerol-3-phosphate dehydrogenase [NAD(+)], cytoplasmic (GPD1)
2. Isododecanoyl-CoA + Glycerol 3-phosphate => Coenzyme A + LPA(i-12:0/0:0); catalyst: Glycerol-3-phosphate acyltransferase 1, mitochondrial (GPAM)
3. LPA(i-12:0/0:0) + Isodocosanoyl-CoA => Coenzyme A + PA(i-12:0/i-22:0); catalyst: 1-acyl-sn-glycerol-3-phosphate acyltransferase epsilon (AGPAT5)
4. PA(i-12:0/i-22:0) + Cytidine triphosphate => CDP-DG(i-12:0/i-22:0) + Pyrophosphate; catalyst: Phosphatidate cytidylyltransferase 2 (CDS2); EC 2.7.7.41
5. CDP-DG(i-12:0/i-22:0) + Glycerol 3-phosphate => Cytidine monophosphate + PGP(i-12:0/i-22:0); catalyst: CDP-diacylglycerol--glycerol-3-phosphate 3-phosphatidyltransferase, mitochondrial (PGS1); EC 2.7.8.5
6. Water + PGP(i-12:0/i-22:0) => PG(i-12:0/i-22:0) + Phosphate; catalyst: Phosphatidylglycerophosphatase and protein-tyrosine phosphatase 1 (PTPMT1)
7. PG(i-12:0/i-22:0) + CDP-DG(i-13:0/i-18:0) => Cytidine monophosphate + CL(i-12:0/i-22:0/i-13:0/i-18:0); catalyst: Cardiolipin synthase (CRLS1)

Linked pathways
Glycolysis via Dihydroxyacetone phosphate

Proteins
Phosphatidate cytidylyltransferase 2 (CDS2, O95674); Cardiolipin synthase (CRLS1, Q9UJA2); CDP-diacylglycerol--glycerol-3-phosphate 3-phosphatidyltransferase, mitochondrial (PGS1, Q32NB8); Glycerol-3-phosphate acyltransferase 1, mitochondrial (GPAM, Q9HCL2); Glycerol-3-phosphate dehydrogenase [NAD(+)], cytoplasmic (GPD1, P21695); Phosphatidylglycerophosphatase and protein-tyrosine phosphatase 1 (PTPMT1, Q8WUK0); 1-acyl-sn-glycerol-3-phosphate acyltransferase epsilon (AGPAT5, Q9NUQ2)

Metabolites
CDP-DG(i-12:0/i-22:0); CDP-DG(i-13:0/i-18:0); CL(i-12:0/i-22:0/i-13:0/i-18:0); Coenzyme A; Cytidine monophosphate; Cytidine triphosphate; Dihydroxyacetone phosphate; Glycerol 3-phosphate; Hydrogen Ion; Isodocosanoyl-CoA; Isododecanoyl-CoA; LPA(i-12:0/0:0); NAD; NADH; PA(i-12:0/i-22:0); PG(i-12:0/i-22:0); PGP(i-12:0/i-22:0); Phosphate; Pyrophosphate; Water

References
PMID 16678169, PMID 21173190, PMID 22409430, PMID 18238778, PMID 16460752, PMID 24549054, PMID 7772607, PMID 14702039, PMID 17974005